Alanine, aspartate and glutamate metabolism in Porphyromonas somerae
Subsystem of 322095.118 (emmamglass/ProbioticsAndWomensHealth), a genome-scale metabolic model of Porphyromonas somerae. It holds 9 reactions and 12 genes.
The model file names no subsystems; reactions are grouped by the subsystem or pathway that their identifiers have in BiGG, VMH, KEGG or MetaCyc, so a group may be only a fragment of its pathway.
Gene identifiers with a prefix, such as pcag:NCTC12856_00472, appear to be sequence matches in KEGG and can belong to other species.

- 2-Oxosuccinamate + H2O ⇌ NH3 + Oxaloacetate in the cytosol. 2-Oxosuccinamate amidohydrolase (EC 3.5.1.-, 3.5.1.3), encoded by pcag:NCTC12856_00472.
- 2-Oxoglutaramate + H2O ⇌ NH3 + 2-Oxoglutarate in the cytosol. 2-Oxoglutaramate amidohydrolase (EC 3.5.1.-, 3.5.1.111, 3.5.1.3), encoded by pcag:NCTC12856_00472.
- H2O + NADP + L-Glutamate ⇌ 2-Oxoglutarate + NADPH + NH3 + H+ in the cytosol. Glutamate Dehydrogenase 2 (EC 1.4.1.3, 1.4.1.4), encoded by pit:PIN17_A1094 or mbj:KQ51_01030 or mbj:KQ51_01037 or bcac:CGC64_07765 or pcag:NCTC12856_00736 or blq:L21SP5_02560.
- NADP + 2 L-Glutamate ⇌ NADPH + 2-Oxoglutarate + L-Glutamine + H+ in the cytosol. GOGAT (EC 1.4.1.13), encoded by mbj:KQ51_01030 or bcac:CGC64_07765 or pcag:NCTC12856_00736 or blq:L21SP5_02560.
- H2O + L-Glutamine → NH3 + L-Glutamate in the cytosol. GLUN (EC 3.5.1.2, 3.5.1.38, 6.3.5.4), encoded by haxi:HAALTHF_04080n or aps:CFPG_497.
- L-Aspartate ⇌ NH3 + Fumarate in the cytosol. L-Aspartate ammonia-lyase (EC 3.5.1.38, 4.3.1.1), encoded by pcag:NCTC12856_00154.
- L-Asparagine + H2O → NH3 + L-Aspartate in the cytosol. ASNN (EC 3.5.1.1, 3.5.1.38), encoded by pcag:NCTC12856_01259.
- H2O + O2 + L-Aspartate → NH3 + H2O2 + Oxaloacetate in the cytosol. L-ASPARTATE-OXIDASE-RXN (EC 1.4.3.16, 1.4.3.2), encoded by pcre:NCTC12858_01865.
- ATP + NH3 + L-Aspartate → PPi + AMP + 2 H+ + L-Asparagine in the cytosol. L-Aspartate:ammonia ligase (AMP-forming) (EC 6.3.1.1, 6.3.5.4), no gene assigned.

Genes: pit:PIN17_A1094, mbj:KQ51_01030, mbj:KQ51_01037, bcac:CGC64_07765, pcag:NCTC12856_00736, blq:L21SP5_02560, pcag:NCTC12856_00472, haxi:HAALTHF_04080n, aps:CFPG_497, pcag:NCTC12856_00154, pcag:NCTC12856_01259, pcre:NCTC12858_01865